DL (cumbof/muODE): (R)-cysteate degradation
Organism: an organism or community that the file does not name
7 reactions and 3 genes.

1. L-Aspartate:2-oxoglutarate aminotransferase (rxn00260_c0), EC 2.6.1.1, 2.6.1.57, 2.6.1.27
   2-Oxoglutarate + L-Aspartate <-> L-Glutamate + Oxaloacetate  (cytosol)
   Genes: CP102280_1_1791 or CP102280_1_1844 or CP102280_1_2507

2. L-Phenylalanine:2-oxoglutarate aminotransferase (rxn00493_c0), EC 2.6.1.1, 2.6.1.57, 2.6.1.27
   2-Oxoglutarate + L-Phenylalanine <-> L-Glutamate + Phenylpyruvate  (cytosol)
   Genes: CP102280_1_1791 or CP102280_1_1844 or CP102280_1_2507

3. L-Tyrosine:2-oxoglutarate aminotransferase (rxn00527_c0), EC 2.6.1.1, 2.6.1.57, 2.6.1.27
   2-Oxoglutarate + L-Tyrosine <-> L-Glutamate + p-hydroxyphenylpyruvate  (cytosol)
   Genes: CP102280_1_1791 or CP102280_1_1844 or CP102280_1_2507

4. L-Cysteine:2-oxoglutarate aminotransferase (rxn00647_c0), EC 2.6.1.1, 2.6.1.57, 2.6.1.27
   2-Oxoglutarate + L-Cysteine <-> L-Glutamate + Mercaptopyruvate  (cytosol)
   Genes: CP102280_1_1791 or CP102280_1_1844 or CP102280_1_2507

5. L-Cysteate:2-oxoglutarate aminotransferase (rxn01757_c0), EC 2.6.1.1, 2.6.1.57, 2.6.1.27
   2-Oxoglutarate + L-Cysteate <-> L-Glutamate + 3-Sulfopyruvate  (cytosol)
   Genes: CP102280_1_1791 or CP102280_1_1844 or CP102280_1_2507

6. 3-Sulfino-L-alanine:2-oxoglutarate aminotransferase (rxn01906_c0), EC 2.6.1.1, 2.6.1.57, 2.6.1.27
   2-Oxoglutarate + 3-Sulfinoalanine <-> L-Glutamate + 3-Sulfinopyruvate  (cytosol)
   Genes: CP102280_1_1791 or CP102280_1_1844 or CP102280_1_2507

7. L-erythro-4-Hydroxyglutamate:2-oxoglutarate aminotransferase (rxn15507_c0), EC 2.6.1.1, 2.6.1.57, 2.6.1.27
   2-Oxoglutarate + (2S,4R)-2-amino-4-hydroxypentanedioate <-> L-Glutamate + (2R)-2-hydroxy-4-oxopentanedioate  (cytosol)
   Genes: CP102280_1_1791 or CP102280_1_1844 or CP102280_1_2507